Cardiolipin Biosynthesis CL(15:0/20:0/20:0/21:0) (SMP0222133)

Organism: Homo sapiens
Category: Metabolite Pathway / Metabolic

Description
Cardiolipin (CL) is an important component of the inner mitochondrial membrane where it constitutes about 20% of the total lipid composition. It is essential for the optimal function of numerous enzymes that are involved in mitochondrial energy metabolism (Wikipedia). Cardiolipin biosynthesis occurs mainly in the mitochondria, but there also exists an alternative synthesis route for CDP-diacylglycerol that takes place in the endoplasmic reticulum. This second route may supplement this pathway. All membrane-localized enzymes are coloured dark green in the image. First, dihydroxyacetone phosphate (or glycerone phosphate) from glycolysis is used by the cytosolic enzyme glycerol-3-phosphate dehydrogenase [NAD(+)] to synthesize sn-glycerol 3-phosphate. Second, the mitochondrial outer membrane enzyme glycerol-3-phosphate acyltransferase esterifies an acyl-group to the sn-1 position of sn-glycerol 3-phosphate to form 1-acyl-sn-glycerol 3-phosphate (lysophosphatidic acid or LPA). Third, the enzyme 1-acyl-sn-glycerol-3-phosphate acyltransferase converts LPA into phosphatidic acid (PA or 1,2-diacyl-sn-glycerol 3-phosphate) by esterifying an acyl-group to the sn-2 position of the glycerol backbone. PA is then transferred to the inner mitochondrial membrane to continue cardiolipin synthesis. Fourth, magnesium-dependent phosphatidate cytidylyltransferase catalyzes the conversion of PA into CDP-diacylglycerol. Fifth, CDP-diacylglycerol--glycerol-3-phosphate 3-phosphatidyltransferase synthesizes phosphatidylglycerophosphate (PGP). Sixth, phosphatidylglycerophosphatase and protein-tyrosine phosphatase dephosphorylates PGP to form phosphatidylglycerol (PG). Last, cardiolipin synthase catalyzes the synthesis of cardiolipin by transferring a phosphatidyl group from a second CDP-diacylglycerol to PG. It requires a divalent metal cation cofactor.

Proteins
Glycerol-3-phosphate dehydrogenase [NAD(+)], cytoplasmic (GPD1, P21695); 1-Acyl-sn-glycerol-3-phosphate acyltransferase epsilon (AGPAT5, Q9NUQ2); Phosphatidate cytidylyltransferase 2 (CDS2, O95674); CDP-diacylglycerol--glycerol-3-phosphate 3-phosphatidyltransferase, mitochondrial (PGS1, Q32NB8); Phosphatidylglycerophosphatase and protein-tyrosine phosphatase 1 (PTPMT1, Q8WUK0); Cardiolipin synthase (CRLS1, Q9UJA2); Glycerol-3-phosphate acyltransferase

Genes in the diagram
GPAM

Metabolites
CDP-DG(15:0/15:0); Coenzyme A; Cytidine monophosphate; Cytidine triphosphate; Dihydroxyacetone phosphate; Glycerol 3-phosphate; Hydrogen Ion; LysoPA(15:0/0:0); NAD; NADH; Oleoyl-CoA; PA(15:0/15:0); PG(16:0/16:0); PGP(15:0/15:0); Phosphate; Pyrophosphate; Tetradecanoyl-CoA ; Water

Reactions among these elements
1. Dihydroxyacetone phosphate + NADH => Glycerol 3-phosphate + NAD; enzyme: Glycerol-3-phosphate dehydrogenase [NAD(+)], cytoplasmic (GPD1)
2. CDP-DG(15:0/15:0) + Glycerol 3-phosphate => PGP(15:0/15:0) + Cytidine monophosphate; enzyme: CDP-diacylglycerol--glycerol-3-phosphate 3-phosphatidyltransferase, mitochondrial

References
PMID 16678169, PMID 21173190, PMID 22409430, PMID 18238778, PMID 16460752, PMID 24549054, PMID 7772607, PMID 14702039, PMID 17974005